A KEGG organism pathway
Organism: Prauserella marina (Prokaryotes > Bacteria > Actinomycetota > Prauserella) (part 8 of 9)
Derived from the reference map by orthology, which does not show that the pathway is active here.

Further reactions:
* alpha,alpha-Trehalose <=> D-Glucose. alpha,alpha-Trehalose + Orthophosphate <=> D-Glucose + beta-D-Glucose 1-phosphate (R02727, EC 2.4.1.64). Catalysed by alpha,alpha-trehalose phosphorylase: BAY61_19145, BAY61_23185.
* UDP-glucose <=> alpha,alpha'-Trehalose 6-phosphate. UDP-glucose + alpha-D-Glucose 6-phosphate <=> UDP + alpha,alpha'-Trehalose 6-phosphate (R02737, EC 2.4.1.15). Catalysed by trehalose 6-phosphate synthase: BAY61_28675.
* Cellobiose <=> D-Glucose. Cellobiose + H2O <=> 2 D-Glucose (R00306, EC 3.2.1.21). Catalysed by beta-glucosidase: BAY61_17360.
* Cellodextrin <=> Cellobiose. Cellodextrin + (n-2) H2O <=> (n-2) D-Glucose + Cellobiose (R02887, EC 3.2.1.21). Catalysed by beta-glucosidase: BAY61_17360.
* beta-D-Glucoside <=> D-Glucose. beta-D-Glucoside + H2O <=> D-Glucose + ROH (R03527, EC 3.2.1.21). Catalysed by beta-glucosidase: BAY61_17360.
* D-Glucuronolactone <=> D-Glucarate. D-Glucuronolactone + NAD+ + 2 H2O <=> D-Glucarate + NADH + H+ (R02957, EC 1.2.1.3). Catalysed by aldehyde dehydrogenase (NAD+): BAY61_03525, BAY61_13360, BAY61_23410.
* D-Glucarate <=> 5-Dehydro-4-deoxy-D-glucarate. D-Glucarate <=> 5-Dehydro-4-deoxy-D-glucarate + H2O (R02752, EC 4.2.1.40). Catalysed by glucarate dehydratase: gudD (BAY61_15105).
* 5-Dehydro-4-deoxy-D-glucarate <=> 2,5-Dioxopentanoate. 5-Dehydro-4-deoxy-D-glucarate <=> 2,5-Dioxopentanoate + H2O + CO2 (R02279, EC 4.2.1.41). Catalysed by 5-dehydro-4-deoxyglucarate dehydratase: BAY61_06955.
* D-Glucarate <=> 2-Dehydro-3-deoxy-D-glucarate. D-Glucarate <=> 2-Dehydro-3-deoxy-D-glucarate + H2O (R08056, EC 4.2.1.40). Catalysed by glucarate dehydratase: gudD.
* L-Gulonate <=> D-Fructuronate. L-Gulonate + NAD+ <=> D-Fructuronate + NADH + H+ (R10848, EC 1.1.1.380). Catalysed by L-gulonate 5-dehydrogenase: BAY61_18785, BAY61_24675.
* 2-Dehydro-3-deoxy-L-arabinonate <=> 2,5-Dioxopentanoate. 2-Dehydro-3-deoxy-L-arabinonate <=> 2,5-Dioxopentanoate + H2O (R02278, EC 4.2.1.43). Catalysed by 2-keto-3-deoxy-L-arabinonate dehydratase: BAY61_16470.
* L-Xylulose <=> L-Xylulose 1-phosphate. ATP + L-Xylulose <=> ADP + L-Xylulose 1-phosphate (R01902, EC 2.7.1.5). Catalysed by rhamnulokinase: BAY61_29850.
* L-Arabinose <=> L-Ribulose (R01761, EC 5.3.1.4). Catalysed by L-arabinose isomerase: BAY61_29855.
* O-Succinyl-L-homoserine <=> 2-Oxobutanoate. O-Succinyl-L-homoserine + H2O <=> 2-Oxobutanoate + Succinate + Ammonia (R00999, EC 2.5.1.48). Catalysed by cystathionine gamma-synthase: BAY61_00265, BAY61_26700.
* O-Succinyl-L-homoserine <=> L-Homocysteine. O-Succinyl-L-homoserine + Hydrogen sulfide <=> L-Homocysteine + Succinate (R01288, EC 2.5.1.48). Catalysed by cystathionine gamma-synthase: BAY61_00265, BAY61_26700.
* Adenosyl cobyrinate hexaamide <=> Adenosyl cobinamide. Adenosyl cobyrinate hexaamide + (R)-1-Aminopropan-2-ol <=> Adenosyl cobinamide + H2O (R05226, EC 3.5.1.90). Catalysed by adenosylcobinamide hydrolase: BAY61_12190.
* Indole-3-acetaldehyde <=> Indole-3-acetate. Indole-3-acetaldehyde + NAD+ + H2O <=> Indole-3-acetate + NADH + H+ (R02678, EC 1.2.1.3). Catalysed by aldehyde dehydrogenase (NAD+): BAY61_03525, BAY61_13360, BAY61_23410.
* (Indol-3-yl)acetamide <=> Indole-3-acetate. (Indol-3-yl)acetamide + H2O <=> Indole-3-acetate + Ammonia (R03096, EC 3.5.1.4). Catalysed by amidase: BAY61_01640, BAY61_15555.
* Phenylacetyl-CoA <=> Phenylacetic acid. Phenylacetyl-CoA + H2O <=> Phenylacetic acid + CoA (R09840, EC 3.1.2.-). Catalysed by acyl-CoA thioesterase: BAY61_28555.
* L-Formylkynurenine <=> Formylanthranilate. L-Formylkynurenine + H2O <=> Formylanthranilate + L-Alanine (R03936, EC 3.7.1.3). Catalysed by kynureninase: BAY61_15910.
* Anthranilate <=> L-Kynurenine. L-Kynurenine + H2O <=> Anthranilate + L-Alanine (R00987, EC 3.7.1.3). Catalysed by kynureninase: BAY61_15910.
* 3-Hydroxyanthranilate <=> Cinnavalininate. 2 3-Hydroxyanthranilate + 4 Oxygen <=> Cinnavalininate + 2 Superoxide + 2 Hydrogen peroxide + 2 H+ (R02670, EC 1.11.1.21, 1.11.1.6). Catalysed by catalase: BAY61_16735, BAY61_29335; catalase-peroxidase: BAY61_22150.
* Nicotinate D-ribonucleotide <=> Nicotinate. Nicotinate D-ribonucleotide + Diphosphate + ADP + Orthophosphate <=> Nicotinate + 5-Phospho-alpha-D-ribose 1-diphosphate + ATP + H2O + H+ (R01724, EC 6.3.4.21). Catalysed by nicotinate phosphoribosyltransferase: BAY61_25275.
* Nicotinate <=> Nicotinamide. Nicotinamide + H2O <=> Nicotinate + Ammonia (R01268, EC 3.5.1.19). Catalysed by nicotinamidase/pyrazinamidase: BAY61_25280.
* Nicotinate D-ribonucleotide <=> Deamino-NAD+. Deamino-NAD+ + H2O <=> AMP + Nicotinate D-ribonucleotide (R03004, EC 3.6.1.22). Catalysed by NAD+ diphosphatase: BAY61_04425.
* Nicotinate D-ribonucleotide <=> Nicotinate D-ribonucleoside. Nicotinate D-ribonucleotide + H2O <=> Nicotinate D-ribonucleoside + Orthophosphate (R03346, EC 3.1.3.5). Catalysed by 5'-nucleotidase: BAY61_28005; 5'-nucleotidase / UDP-sugar diphosphatase: BAY61_26715.
* Nicotinate D-ribonucleoside <=> Nicotinate. Nicotinate D-ribonucleoside + Orthophosphate <=> Nicotinate + alpha-D-Ribose 1-phosphate + H+ (R02295, EC 2.4.2.1). Catalysed by purine-nucleoside phosphorylase: BAY61_03600.
* NAD+ <=> NADP+. ATP + NAD+ <=> ADP + NADP+ (R00104, EC 2.7.1.23). Catalysed by NAD+ kinase: BAY61_21250.
* NAD+ <=> Nicotinamide. NAD+ + Histone N6-acetyl-L-lysine + H2O <=> Nicotinamide + Histone-L-lysine + O-Acetyl-ADP-ribose + H+ (R10633, EC 2.3.1.286). Catalysed by NAD-dependent protein deacetylase/lipoamidase: BAY61_07390.
* NAD+ <=> Nicotinamide. NAD+ + Protein N6-acetyl-L-lysine + H2O <=> Nicotinamide + Protein lysine + O-Acetyl-ADP-ribose + H+ (R10634, EC 2.3.1.286). Catalysed by NAD-dependent protein deacetylase/lipoamidase: BAY61_07390.
* NAD+ <=> NADP+. NADPH + NAD+ + H+ <=> NADP+ + NADH + H+ (R13176, EC 7.1.1.1). Catalysed by proton-translocating NAD(P)+ transhydrogenase subunit alpha: BAY61_07260, BAY61_07265; proton-translocating NAD(P)+ transhydrogenase subunit beta: BAY61_07270.
* dGDP <=> dGTP. dGTP + Pyruvate <=> dGDP + Phosphoenolpyruvate (R01858, EC 2.7.1.40). Catalysed by pyruvate kinase: BAY61_10755.
* dGDP <=> dGMP. ATP + dGMP <=> ADP + dGDP (R02090, EC 2.7.4.8). Catalysed by guanylate kinase: BAY61_19935.
* dCDP <=> dCMP. ATP + dCMP <=> ADP + dCDP (R01665, EC 2.7.4.25). Catalysed by CMP/dCMP kinase: BAY61_21130.
* Links Enzyme N6-(lipoyl)lysine + 4-Methyl-2-oxopentanoate and [Dihydrolipoyllysine-residue (2-methylpropanoyl)transferase] S-(3-methylbutanoyl)dihydrolipoyllysine. 4-Methyl-2-oxopentanoate + Enzyme N6-(lipoyl)lysine <=> [Dihydrolipoyllysine-residue (2-methylpropanoyl)transferase] S-(3-methylbutanoyl)dihydrolipoyllysine + CO2 (R01702, EC 1.2.4.4). Catalysed by 2-oxoisovalerate dehydrogenase E1 component subunit alpha: BAY61_31185; 2-oxoisovalerate dehydrogenase E1 component subunit beta: BAY61_31190.
* GDP-mannose <=> GDP-D-mannuronate. GDP-mannose + H2O + 2 NAD+ <=> GDP-D-mannuronate + 2 NADH + 2 H+ (R00880, EC 1.1.1.132). Catalysed by GDP-mannose 6-dehydrogenase: BAY61_02365.
* L-Alanine <=> Pyruvate. L-Alanine + NAD+ + H2O <=> Pyruvate + Ammonia + NADH + H+ (R00396, EC 1.4.1.1). Catalysed by alanine dehydrogenase: BAY61_25960.
* L-Alanine <=> L-Aspartate. L-Aspartate <=> L-Alanine + CO2 (R00397, EC 4.1.1.12). Catalysed by aspartate 4-decarboxylase: BAY61_13710.
* L-Alanine <=> D-Alanine (R00401, EC 5.1.1.1). Catalysed by alanine racemase: BAY61_03030.
* Formate <=> CO2. Formate + NAD+ <=> H+ + CO2 + NADH (R00519, EC 1.17.1.9). Catalysed by formate dehydrogenase: BAY61_14930; formate dehydrogenase major subunit: BAY61_14980, BAY61_29800; formate dehydrogenase iron-sulfur subunit: BAY61_14985, BAY61_29795; formate dehydrogenase subunit delta: BAY61_29805; formate dehydrogenase subunit gamma: BAY61_29790.
* Formyl-CoA + Oxalate <=> Oxalyl-CoA + Formate. Formyl-CoA + Oxalate <=> Formate + Oxalyl-CoA (R07290, EC 2.8.3.16). Catalysed by formyl-CoA transferase: BAY61_23615.
* L-Citrulline <=> L-Arginine. L-Arginine + H2O <=> L-Citrulline + Ammonia (R00552, EC 3.5.3.6). Catalysed by arginine deiminase: BAY61_00605.
* 4-Guanidinobutanamide <=> 4-Guanidinobutanoate. 4-Guanidinobutanamide + H2O <=> 4-Guanidinobutanoate + Ammonia (R03180, EC 3.5.1.4). Catalysed by amidase: BAY61_01640, BAY61_15555.
* Indole <=> L-Tryptophan. L-Tryptophan + H2O <=> Indole + Pyruvate + Ammonia (R00673, EC 4.1.99.1). Catalysed by tryptophanase: BAY61_22865.
* Indole <=> L-Tryptophan. L-Serine + Indole <=> L-Tryptophan + H2O (R00674, EC 4.2.1.20). Catalysed by tryptophan synthase alpha chain: BAY61_23935; tryptophan synthase beta chain: BAY61_23940.
* Pyridoxal phosphate <=> Pyridoxamine phosphate. Pyridoxamine phosphate + H2O + Oxygen <=> Pyridoxal phosphate + Ammonia + Hydrogen peroxide (R00277, EC 1.4.3.5). Catalysed by pyridoxamine 5'-phosphate oxidase: BAY61_00165, BAY61_27790.
* D-Gluconic acid <=> D-Glucono-1,5-lactone. D-Glucono-1,5-lactone + H2O <=> D-Gluconic acid (R01519, EC 3.1.1.17). Catalysed by gluconolactonase: BAY61_25625.
* D-Glucono-1,5-lactone <=> beta-D-Glucose. beta-D-Glucose + NAD+ <=> D-Glucono-1,5-lactone + NADH + H+ (R01520, EC 1.1.1.47). Catalysed by glucose 1-dehydrogenase: BAY61_24350.
* D-Glucono-1,5-lactone <=> beta-D-Glucose. beta-D-Glucose + NADP+ <=> D-Glucono-1,5-lactone + NADPH + H+ (R01521, EC 1.1.1.47). Catalysed by glucose 1-dehydrogenase: BAY61_24350.
* D-Gluconic acid <=> 6-Phospho-D-gluconate. ATP + D-Gluconic acid <=> ADP + 6-Phospho-D-gluconate (R01737, EC 2.7.1.12). Catalysed by gluconokinase: BAY61_11245.
* O-Phospho-L-serine <=> L-Cysteine. O-Phospho-L-serine + Hydrogen sulfide <=> L-Cysteine + Orthophosphate (R07274, EC 2.5.1.47). Catalysed by cysteine synthase: BAY61_02090, BAY61_17680.
* Thiamine <=> 5-(2-Hydroxyethyl)-4-methylthiazole + 4-Amino-5-hydroxymethyl-2-methylpyrimidine. Thiamine + H2O <=> 4-Amino-5-hydroxymethyl-2-methylpyrimidine + 5-(2-Hydroxyethyl)-4-methylthiazole + H+ (R02133, EC 3.5.99.2). Catalysed by thiaminase (transcriptional activator TenA): BAY61_00720, BAY61_12010.
* 4-Amino-5-aminomethyl-2-methylpyrimidine <=> 4-Amino-5-hydroxymethyl-2-methylpyrimidine. 4-Amino-5-aminomethyl-2-methylpyrimidine + H2O <=> 4-Amino-5-hydroxymethyl-2-methylpyrimidine + Ammonia (R09993, EC 3.5.99.2). Catalysed by thiaminase (transcriptional activator TenA): BAY61_00720, BAY61_12010.
* Androstenedione <=> Androsta-1,4-diene-3,17-dione. Androstenedione + Acceptor <=> Androsta-1,4-diene-3,17-dione + Reduced acceptor (R09884, EC 1.3.99.4). Catalysed by 3-oxosteroid 1-dehydrogenase: BAY61_10945.
* Androsta-1,4-diene-3,17-dione <=> 9alpha-Hydroxyandrosta-1,4-diene-3,17-dione. Androsta-1,4-diene-3,17-dione + 2 Reduced ferredoxin + 2 H+ + Oxygen <=> 9alpha-Hydroxyandrosta-1,4-diene-3,17-dione + 2 Oxidized ferredoxin + H2O (R09860, EC 1.14.15.30). Catalysed by 3-ketosteroid 9alpha-monooxygenase subunit A: BAY61_10940; 3-ketosteroid 9alpha-monooxygenase subunit B: BAY61_10930.
* 3-Hydroxy-9,10-secoandrosta-1,3,5(10)-triene-9,17-dione <=> 3,4-Dihydroxy-9,10-secoandrosta-1,3,5(10)-triene-9,17-dione. 3-Hydroxy-9,10-secoandrosta-1,3,5(10)-triene-9,17-dione + Reduced FMN + Oxygen <=> 3,4-Dihydroxy-9,10-secoandrosta-1,3,5(10)-triene-9,17-dione + FMN + H2O (R09819, EC 1.14.14.12). Catalysed by 3-hydroxy-9,10-secoandrosta-1,3,5(10)-triene-9,17-dione monooxygenase: BAY61_10955; 3-hydroxy-9,10-secoandrosta-1,3,5(10)-triene-9,17-dione monooxygenase reductase component: BAY61_10970.
* 3,4-Dihydroxy-9,10-secoandrosta-1,3,5(10)-triene-9,17-dione <=> 3-Hydroxy-5,9,17-trioxo-4,5:9,10-disecoandrosta-1(10),2-dien-4-oate. 3,4-Dihydroxy-9,10-secoandrosta-1,3,5(10)-triene-9,17-dione + Oxygen <=> 3-Hydroxy-5,9,17-trioxo-4,5:9,10-disecoandrosta-1(10),2-dien-4-oate (R04597, EC 1.13.11.25). Catalysed by 3,4-dihydroxy-9,10-secoandrosta-1,3,5(10)-triene-9,17-dione 4,5-dioxygenase: BAY61_10965.
* 3-Hydroxy-5,9,17-trioxo-4,5:9,10-disecoandrosta-1(10),2-dien-4-oate <=> 3-[(3aS,4S,7aS)-7a-Methyl-1,5-dioxo-octahydro-1H-inden-4-yl]propanoate. 3-Hydroxy-5,9,17-trioxo-4,5:9,10-disecoandrosta-1(10),2-dien-4-oate + H2O <=> 3-[(3aS,4S,7aS)-7a-Methyl-1,5-dioxo-octahydro-1H-inden-4-yl]propanoate + (2Z,4Z)-2-Hydroxyhexa-2,4-dienoate (R09883, EC 3.7.1.17). Catalysed by 4,5:9,10-diseco-3-hydroxy-5,9,17-trioxoandrosta-1(10),2-diene-4-oate hydrolase: BAY61_10960.
* 3-[(3aS,4S,7aS)-7a-Methyl-1,5-dioxo-octahydro-1H-inden-4-yl]propanoate <=> 3-[(3aS,4S,7aS)-7a-Methyl-1,5-dioxo-octahydro-1H-inden-4-yl]propanoyl-CoA. ATP + 3-[(3aS,4S,7aS)-7a-Methyl-1,5-dioxo-octahydro-1H-inden-4-yl]propanoate + CoA <=> AMP + Diphosphate + 3-[(3aS,4S,7aS)-7a-Methyl-1,5-dioxo-octahydro-1H-inden-4-yl]propanoyl-CoA (R10769, EC 6.2.1.41). Catalysed by HIP---CoA ligase: BAY61_15980, BAY61_16235.
* Thymine <=> Thymidine. Thymidine + Orthophosphate <=> Thymine + 2-Deoxy-D-ribose 1-phosphate (R01570, EC 2.4.2.4). Catalysed by thymidine phosphorylase: BAY61_03490.
* Thymidine <=> dTMP. ATP + Thymidine <=> ADP + dTMP (R01567, EC 2.7.1.21). Catalysed by thymidine kinase: BAY61_15690.
* dTTP <=> dTMP. dTTP + H2O <=> dTMP + Diphosphate (R11323, EC 3.6.1.-). Catalysed by nucleoside triphosphate pyrophosphatase: BAY61_03740.
* Thymidine <=> dTMP. dTMP + H2O <=> Thymidine + Orthophosphate (R01569, EC 3.1.3.5). Catalysed by 5'-nucleotidase: BAY61_28005; 5'-nucleotidase / UDP-sugar diphosphatase: BAY61_26715.
* 7,8-Diaminononanoate <=> 8-Amino-7-(carboxyamino)nonanoate. 7,8-Diaminononanoate + CO2 <=> 8-Amino-7-(carboxyamino)nonanoate (R12933, EC 6.3.3.3). Catalysed by dethiobiotin synthetase: BAY61_07990.
* 3-Hydroxypimeloyl-CoA <=> 3-Oxopimeloyl-CoA. 3-Hydroxypimeloyl-CoA + NAD+ <=> 3-Oxopimeloyl-CoA + NADH + H+ (R05305, EC 1.1.1.35). Catalysed by 3-hydroxyacyl-CoA dehydrogenase / enoyl-CoA hydratase / 3-hydroxybutyryl-CoA epimerase: BAY61_25775; 3-hydroxyacyl-CoA dehydrogenase: BAY61_05955.
* 3-Oxopimeloyl-CoA <=> Glutaryl-CoA. 3-Oxopimeloyl-CoA + CoA <=> Glutaryl-CoA + Acetyl-CoA (R05586, EC 2.3.1.16). Catalysed by acetyl-CoA acyltransferase: BAY61_10980, BAY61_16240, BAY61_24710, BAY61_11285, BAY61_27275.
* Biotin <=> Biotinyl-5'-AMP. ATP + Biotin <=> Diphosphate + Biotinyl-5'-AMP (R01074, EC 6.3.4.15). Catalysed by BirA family transcriptional regulator, biotin operon repressor / biotin---[acetyl-CoA-carboxylase] ligase: BAY61_03775.
* Biotinyl-5'-AMP <=> Holo-[carboxylase]. Biotinyl-5'-AMP + Apo-[carboxylase] <=> AMP + Holo-[carboxylase] (R05145, EC 6.3.4.15). Catalysed by BirA family transcriptional regulator, biotin operon repressor / biotin---[acetyl-CoA-carboxylase] ligase: BAY61_03775.
* (S)-Allantoin <=> (R)(-)-Allantoin (R03925, EC 5.1.99.3). Catalysed by allantoin racemase: BAY61_13600.
* Urea-1-carboxylate <=> CO2. Urea-1-carboxylate + H2O <=> 2 CO2 + 2 Ammonia (R00005, EC 3.5.1.54). Catalysed by allophanate hydrolase: BAY61_10585.
* HCO3- <=> CO2. HCO3- + H+ <=> CO2 + H2O (R10092, EC 4.2.1.1). Catalysed by carbonic anhydrase: BAY61_07985, BAY61_28825.
* Maltose <=> D-Glucose. Maltose + H2O <=> 2 D-Glucose (R00028, EC 3.2.1.20). Catalysed by alpha-glucosidase: BAY61_08520, BAY61_30295.
* S-Adenosyl-L-homocysteine <=> S-Inosyl-L-homocysteine. S-Adenosyl-L-homocysteine + H2O <=> S-Inosyl-L-homocysteine + Ammonia (R00193, EC 3.5.4.28). Catalysed by 5-methylthioadenosine/S-adenosylhomocysteine deaminase: BAY61_31390.
* 4a-Hydroxytetrahydrobiopterin <=> Dihydrobiopterin. 4a-Hydroxytetrahydrobiopterin <=> Dihydrobiopterin + H2O (R04734, EC 4.2.1.96). Catalysed by 4a-hydroxytetrahydrobiopterin dehydratase: BAY61_26375.
* Naringenin <=> Naringenin 7-O-beta-D-glucoside. Naringenin 7-O-beta-D-glucoside + H2O <=> Naringenin + beta-D-Glucose (R13081, EC 3.2.1.21). Catalysed by beta-glucosidase: BAY61_17360.
* Tyramine <=> 4-Hydroxyphenylacetaldehyde. Tyramine + H2O + Oxygen <=> 4-Hydroxyphenylacetaldehyde + Ammonia + Hydrogen peroxide (R02382, EC 1.4.3.21). Catalysed by primary-amine oxidase: BAY61_11925, BAY61_24970.
* 1,3-Diaminopropane <=> 3-Aminopropanal. 1,3-Diaminopropane + Oxygen + H2O <=> 3-Aminopropanal + Ammonia + Hydrogen peroxide (R03139, EC 1.4.3.21). Catalysed by primary-amine oxidase: BAY61_11925, BAY61_24970.
* Ectoine <=> 5-Hydroxyectoine. Ectoine + 2-Oxoglutarate + Oxygen <=> 5-Hydroxyectoine + Succinate + CO2 (R08050, EC 1.14.11.55). Catalysed by ectoine hydroxylase: BAY61_17755, BAY61_28350.
* (S)-4-Hydroxymandelonitrile <=> Dhurrin. Dhurrin + H2O <=> (S)-4-Hydroxymandelonitrile + beta-D-Glucose (R10035, EC 3.2.1.21). Catalysed by beta-glucosidase: BAY61_17360.
* Sphinganine 1-phosphate <=> Ethanolamine phosphate. Sphinganine 1-phosphate <=> Ethanolamine phosphate + Hexadecanal (R02464, EC 4.1.2.27). Catalysed by sphinganine-1-phosphate aldolase: BAY61_17305.
* Galactosylceramide <=> GM4. Galactosylceramide + N-Acetylneuraminate <=> GM4 + H2O (R04018, EC 3.2.1.18). Catalysed by sialidase-1: BAY61_28650.
* Reduced FMN <=> FMN. Reduced FMN + NADP+ <=> FMN + NADPH + H+ (R05706, EC 1.5.1.38). Catalysed by FMN reductase: BAY61_13810, BAY61_25855, BAY61_29325.
* Formaldehyde <=> Formate. Formaldehyde + NAD+ + H2O <=> Formate + NADH + H+ (R00604, EC 1.2.1.46). Catalysed by glutathione-independent formaldehyde dehydrogenase: BAY61_02475, BAY61_21955.
* S-(Hydroxymethyl)glutathione <=> S-Formylglutathione. S-(Hydroxymethyl)glutathione + NAD+ <=> S-Formylglutathione + NADH + H+ (R06983, EC 1.1.1.284). Catalysed by S-(hydroxymethyl)glutathione dehydrogenase / alcohol dehydrogenase: BAY61_23420.
* D-Galactaro-1,4-lactone <=> 5-Dehydro-4-deoxy-D-glucarate (R10847, EC 5.5.1.27). Catalysed by D-galactarolactone cycloisomerase: BAY61_16475.
* dTDP-3-amino-2,3,6-trideoxy-4-keto-D-glucose <=> dTDP-3-amino-2,3,6-trideoxy-C-methyl-D-erythro-hexopyranos-4-ulose. dTDP-3-amino-2,3,6-trideoxy-4-keto-D-glucose + S-Adenosyl-L-methionine <=> dTDP-3-amino-2,3,6-trideoxy-C-methyl-D-erythro-hexopyranos-4-ulose + S-Adenosyl-L-homocysteine (R06627). Catalysed by methylation protein EvaC: BAY61_07780.
* dTDP-3-amino-2,3,6-trideoxy-C-methyl-D-erythro-hexopyranos-4-ulose <=> dTDP-L-4-oxovancosamine (R06628, EC 5.1.3.-). Catalysed by 5-epimerase: BAY61_07765, BAY61_26015.
* Molybdoenzyme molybdenum cofactor <=> Guanylyl molybdenum cofactor. Molybdoenzyme molybdenum cofactor + GTP <=> Guanylyl molybdenum cofactor + Diphosphate (R11581, EC 2.7.7.77). Catalysed by molybdenum cofactor guanylyltransferase: BAY61_17130.
* Sarcosine <=> Betaine. 2 S-Adenosyl-L-methionine + Sarcosine <=> 2 S-Adenosyl-L-homocysteine + Betaine (R10061, EC 2.1.1.157). Catalysed by glycine/sarcosine/dimethylglycine N-methyltransferase: BAY61_22795.
* Dopamine <=> 3,4-Dihydroxyphenylacetaldehyde. Dopamine + H2O + Oxygen <=> 3,4-Dihydroxyphenylacetaldehyde + Ammonia + Hydrogen peroxide (R04300, EC 1.4.3.21). Catalysed by primary-amine oxidase: BAY61_11925, BAY61_24970.
* 5-Oxoproline <=> L-Glutamate. ATP + 5-Oxoproline + 2 H2O <=> ADP + Orthophosphate + L-Glutamate (R00251, EC 3.5.2.9). Catalysed by 5-oxoprolinase (ATP-hydrolysing) subunit A: BAY61_01025, BAY61_01495, BAY61_06740, BAY61_12845, BAY61_14735; 5-oxoprolinase (ATP-hydrolysing) subunit B: BAY61_12830; 5-oxoprolinase (ATP-hydrolysing) subunit C: BAY61_01490.
* Propanoate <=> Propanoyl-CoA. ATP + Propanoate + CoA <=> AMP + Diphosphate + Propanoyl-CoA (R00925, EC 6.2.1.1, 6.2.1.17). Catalysed by acetyl-CoA synthetase: BAY61_21925, BAY61_29150; propionyl-CoA synthetase: prpE (BAY61_27115).
* Propanoate <=> Propanoyl phosphate. ATP + Propanoate <=> ADP + Propanoyl phosphate (R01353, EC 2.7.2.1). Catalysed by acetate kinase: BAY61_02460.
* D-Tagatose 6-phosphate <=> D-Tagatose 1,6-bisphosphate. D-Tagatose 6-phosphate + ATP <=> D-Tagatose 1,6-bisphosphate + ADP (R03236, EC 2.7.1.11). Catalysed by ATP-dependent phosphofructokinase / diphosphate-dependent phosphofructokinase: BAY61_10740.
* myo-Inositol 4-phosphate <=> myo-Inositol. myo-Inositol 4-phosphate + H2O <=> myo-Inositol + Orthophosphate (R01186, EC 3.1.3.25). Catalysed by myo-inositol-1(or 4)-monophosphatase: BAY61_11160, BAY61_25840.
* Glycerone <=> Glycerone phosphate. Phosphoenolpyruvate + Glycerone <=> Pyruvate + Glycerone phosphate (R01012, EC 2.7.1.121). Catalysed by phosphoenolpyruvate---glycerone phosphotransferase subunit DhaK: BAY61_25355; phosphoenolpyruvate---glycerone phosphotransferase subunit DhaL: BAY61_25350; phosphoenolpyruvate---glycerone phosphotransferase subunit DhaM: BAY61_25345.
* Agmatine <=> N-Carbamoylputrescine. Agmatine + H2O <=> N-Carbamoylputrescine + Ammonia (R01416, EC 3.5.3.12). Catalysed by agmatine deiminase: BAY61_05175.
* 4-Aminobutyraldehyde <=> 4-Aminobutanoate. 4-Aminobutyraldehyde + NADP+ + H2O <=> 4-Aminobutanoate + NADPH + H+ (R01986, EC 1.2.1.3). Catalysed by aldehyde dehydrogenase (NAD+): BAY61_03525, BAY61_13360, BAY61_23410.
* 4-Aminobutyraldehyde <=> 4-Aminobutanoate. 4-Aminobutyraldehyde + NAD+ + H2O <=> 4-Aminobutanoate + NADH + H+ (R02549, EC 1.2.1.3). Catalysed by aldehyde dehydrogenase (NAD+): BAY61_03525, BAY61_13360, BAY61_23410.
* N-Methylputrescine <=> 1-Methylpyrrolinium. N-Methylputrescine + Oxygen + H+ <=> 1-Methylpyrrolinium + Hydrogen peroxide + Ammonia (R04027, EC 1.4.3.21). Catalysed by primary-amine oxidase: BAY61_11925, BAY61_24970.
* Putrescine <=> N-Acetylputrescine. Acetyl-CoA + Putrescine <=> CoA + N-Acetylputrescine (R01154, EC 2.3.1.57). Catalysed by diamine N-acetyltransferase: BAY61_28730.
* Putrescine <=> 4-Aminobutyraldehyde. Putrescine + Pyruvate <=> 4-Aminobutyraldehyde + L-Alanine (R08714, EC 2.6.1.113). Catalysed by putrescine---pyruvate transaminase: BAY61_31175.
* 3,4-Dihydroxymandelaldehyde <=> 3,4-Dihydroxyphenylethyleneglycol. 3,4-Dihydroxyphenylethyleneglycol + NAD+ <=> 3,4-Dihydroxymandelaldehyde + NADH + H+ (R04880, EC 1.1.1.1). Catalysed by S-(hydroxymethyl)glutathione dehydrogenase / alcohol dehydrogenase: BAY61_23420; alcohol dehydrogenase, propanol-preferring: BAY61_17540.
* Creatinine <=> N-Methylhydantoin. Creatinine + H2O <=> N-Methylhydantoin + Ammonia (R02922, EC 3.5.4.21). Catalysed by cytosine/creatinine deaminase: BAY61_19405.
* N-Methylhydantoin <=> N-Carbamoylsarcosine. ATP + N-Methylhydantoin + 2 H2O <=> ADP + Orthophosphate + N-Carbamoylsarcosine (R03187, EC 3.5.2.14). Catalysed by N-methylhydantoinase A: BAY61_11800, BAY61_12975; N-methylhydantoinase B: BAY61_11795, BAY61_12970.
* L-Glutamate 5-semialdehyde <=> L-Glutamate. L-Glutamate 5-semialdehyde + NAD+ + H2O <=> L-Glutamate + NADH + H+ (R00245, EC 1.2.1.88). Catalysed by 1-pyrroline-5-carboxylate dehydrogenase: BAY61_26095, BAY61_30070.
* 3'-Phosphoadenylyl sulfate <=> Adenylyl sulfate. 3'-Phosphoadenylyl sulfate + H2O <=> Adenylyl sulfate + Orthophosphate (R00508, EC 3.1.3.7). Catalysed by 3'(2'), 5'-bisphosphate nucleotidase: BAY61_27570.
* Parapyruvate <=> Pyruvate. Parapyruvate <=> 2 Pyruvate (R00008, EC 4.1.3.17). Catalysed by 4-hydroxy-4-methyl-2-oxoglutarate aldolase: BAY61_13630.
* D-Galactose <=> D-Tagatose (R13545, EC 5.3.1.4). Catalysed by L-arabinose isomerase: BAY61_29855.
* UDP-L-arabinose <=> UDP-L-arabinofuranose (R09009, EC 5.4.99.9). Catalysed by UDP-galactopyranose mutase: BAY61_00835.
* sn-Glycerol 3-phosphate <=> Glycerol. sn-Glycerol 3-phosphate + H2O <=> Glycerol + Orthophosphate (R00841, EC 3.1.3.21). Catalysed by glycerol-1-phosphatase: BAY61_21260.
* sn-Glycerol 3-phosphate <=> Glycerone phosphate. sn-Glycerol 3-phosphate + NAD+ <=> Glycerone phosphate + NADH + H+ (R00842, EC 1.1.1.94). Catalysed by glycerol-3-phosphate dehydrogenase (NAD(P)+): BAY61_06425.
* sn-Glycerol 3-phosphate <=> Glycerone phosphate. sn-Glycerol 3-phosphate + NADP+ <=> Glycerone phosphate + NADPH + H+ (R00844, EC 1.1.1.94). Catalysed by glycerol-3-phosphate dehydrogenase (NAD(P)+): BAY61_06425.
* sn-Glycerol 3-phosphate <=> Glycerol. ATP + Glycerol <=> ADP + sn-Glycerol 3-phosphate (R00847, EC 2.7.1.30). Catalysed by glycerol kinase: BAY61_03670.
* sn-Glycerol 3-phosphate <=> Glycerone phosphate. sn-Glycerol 3-phosphate + FAD <=> Glycerone phosphate + FADH2 (R00848, EC 1.1.5.3). Catalysed by glycerol-3-phosphate dehydrogenase: BAY61_03680, BAY61_27720.
* Acylglycerone phosphate <=> O-Alkylglycerone phosphate. Acylglycerone phosphate + Long-chain alcohol <=> O-Alkylglycerone phosphate + Long-chain acid anion (R04311, EC 2.5.1.26). Catalysed by alkyldihydroxyacetonephosphate synthase: BAY61_27710.
* 1,2-Diacyl-sn-glycerol <=> Phosphatidate. ATP + 1,2-Diacyl-sn-glycerol <=> ADP + Phosphatidate (R02240, EC 2.7.1.107). Catalysed by diacylglycerol kinase (ATP): BAY61_16855.
* N-Acetyl-D-glucosamine 6-phosphate <=> D-Glucosamine 6-phosphate. N-Acetyl-D-glucosamine 6-phosphate + H2O <=> D-Glucosamine 6-phosphate + Acetate (R02059, EC 3.5.1.25). Catalysed by N-acetylglucosamine-6-phosphate deacetylase: BAY61_30765.
* N-Acetyl-D-glucosamine 6-phosphate <=> N-Acetylmuramic acid 6-phosphate. (R)-Lactate + N-Acetyl-D-glucosamine 6-phosphate <=> N-Acetylmuramic acid 6-phosphate + H2O (R08555, EC 4.2.1.126). Catalysed by N-acetylmuramic acid 6-phosphate etherase: BAY61_29135.
* Globotriaosylceramide <=> Globoside. H2O + Globoside <=> N-Acetyl-D-galactosamine + Globotriaosylceramide (R05963, EC 3.2.1.52). Catalysed by hexosaminidase: BAY61_27120.
* GM3 <=> GM2. GM2 + H2O <=> GM3 + N-Acetyl-D-galactosamine (R06004, EC 3.2.1.52). Catalysed by hexosaminidase: BAY61_27120.
* CDP-diacylglycerol <=> Phosphatidylglycerophosphate. CDP-diacylglycerol + sn-Glycerol 3-phosphate <=> CMP + Phosphatidylglycerophosphate (R01801, EC 2.7.8.5). Catalysed by CDP-diacylglycerol---glycerol-3-phosphate 3-phosphatidyltransferase: BAY61_10560.
* CDP-diacylglycerol + Phosphatidylglycerol <=> Cardiolipin. Phosphatidylglycerol + CDP-diacylglycerol <=> Cardiolipin + CMP (R02030, EC 2.7.8.41). Catalysed by cardiolipin synthase (CMP-forming): BAY61_17275.
* D-Glucose 6-phosphate <=> D-Glucose. ATP + D-Glucose <=> ADP + D-Glucose 6-phosphate (R00299, EC 2.7.1.2). Catalysed by glucokinase: BAY61_10705.
* D-Glucose 6-phosphate <=> D-Fructose 6-phosphate (R00771, EC 5.3.1.9). Catalysed by glucose-6-phosphate isomerase: BAY61_19750.
* D-Glucose 6-phosphate <=> 1D-myo-Inositol 3-phosphate (R07324, EC 5.5.1.4). Catalysed by myo-inositol-1-phosphate synthase: BAY61_08195, BAY61_31415.
* Lactosylceramide sulfate <=> Gangliotriaosylceramide-II3 sulfate. Gangliotriaosylceramide-II3 sulfate + H2O <=> Lactosylceramide sulfate + N-Acetyl-D-galactosamine (R12963, EC 3.2.1.52). Catalysed by hexosaminidase: BAY61_27120.
* Glutathione <=> Cys-Gly. Glutathione + H2O <=> Cys-Gly + L-Glutamate (R00494, EC 3.4.19.13). Catalysed by gamma-glutamyltranspeptidase / glutathione hydrolase: BAY61_00435, BAY61_15530.
* Cys-Gly <=> Glycine + L-Cysteine. Cys-Gly + H2O <=> L-Cysteine + Glycine (R00899, EC 3.4.11.1, 3.4.11.2). Catalysed by leucyl aminopeptidase: BAY61_04080, BAY61_07475; aminopeptidase N: BAY61_08555.
* Glutathione <=> (5-L-Glutamyl)-L-amino acid. Glutathione + L-Amino acid <=> Cys-Gly + (5-L-Glutamyl)-L-amino acid (R01262, EC 2.3.2.2). Catalysed by gamma-glutamyltranspeptidase / glutathione hydrolase: BAY61_00435, BAY61_15530.
* R-S-Glutathione <=> R-S-Cysteinylglycine. R-S-Glutathione + H2O <=> R-S-Cysteinylglycine + L-Glutamate (R03916, EC 2.3.2.2). Catalysed by gamma-glutamyltranspeptidase / glutathione hydrolase: BAY61_00435, BAY61_15530.
* R-S-Cysteinylglycine <=> S-Substituted L-cysteine. R-S-Cysteinylglycine + H2O <=> S-Substituted L-cysteine + Glycine (R04951, EC 3.4.11.1, 3.4.11.2). Catalysed by leucyl aminopeptidase: BAY61_04080, BAY61_07475; aminopeptidase N: BAY61_08555.
* Glutathione disulfide <=> Glutathione. Hydrogen peroxide + 2 Glutathione <=> Glutathione disulfide + 2 H2O (R00274, EC 1.11.1.9). Catalysed by glutathione peroxidase: BAY61_09775.
* L-Fuculose 1-phosphate <=> Glycerone phosphate. L-Fuculose 1-phosphate <=> Glycerone phosphate + (S)-Lactaldehyde (R02262, EC 4.1.2.17). Catalysed by L-fuculose-phosphate aldolase: BAY61_28750.
* L-Fucose <=> L-Fucono-1,5-lactone. L-Fucose + NAD+ <=> L-Fucono-1,5-lactone + NADH + H+ (R08926, EC 1.1.1.122). Catalysed by D-threo-aldose 1-dehydrogenase: BAY61_08355.
* L-Fucono-1,5-lactone <=> L-Fuconate. L-Fucono-1,5-lactone + H2O <=> L-Fuconate (R10689, EC 3.1.1.120). Catalysed by L-fucono-1,5-lactonase: BAY61_08350.
* (R)-2,3-Dihydroxypropane-1-sulfonate <=> (2R)-3-Sulfolactate. (R)-2,3-Dihydroxypropane-1-sulfonate + 2 NAD+ + H2O <=> (2R)-3-Sulfolactate + 2 NADH + 2 H+ (R09545, EC 1.1.1.308). Catalysed by sulfopropanediol 3-dehydrogenase: BAY61_21005.
* Nitroalkane <=> Nitrite. Ethylnitronate + Oxygen + Reduced FMN <=> Acetaldehyde + Nitrite + FMN + H2O (R00025, EC 1.13.12.16). Catalysed by nitronate monooxygenase: BAY61_08970.
* Peptide <=> L-Proline. Peptide + H2O <=> L-Proline + Peptide (R00135, EC 3.4.11.5). Catalysed by proline iminopeptidase: BAY61_20510.
* (R)-Malate <=> Pyruvate. (R)-Malate + NAD+ <=> Pyruvate + CO2 + NADH + H+ (R00215, EC 1.1.1.83). Catalysed by tartrate dehydrogenase/decarboxylase / D-malate dehydrogenase: BAY61_25730.
* 4-Carboxy-4-hydroxy-2-oxoadipate <=> Oxaloacetate. 4-Carboxy-4-hydroxy-2-oxoadipate <=> Oxaloacetate + Pyruvate (R00350, EC 4.1.3.17). Catalysed by 4-hydroxy-4-methyl-2-oxoglutarate aldolase: BAY61_13630.
* 4-Hydroxy-2-oxoglutarate <=> Glyoxylate. 4-Hydroxy-2-oxoglutarate <=> Pyruvate + Glyoxylate (R00470, EC 4.1.3.42). Catalysed by 2-dehydro-3-deoxyphosphogluconate aldolase / (4S)-4-hydroxy-2-oxoglutarate aldolase: BAY61_13510, BAY61_16485, BAY61_18855, BAY61_23730.
* L-Asparagine <=> L-Aspartate. L-Asparagine + H2O <=> L-Aspartate + Ammonia (R00485, EC 3.5.1.1). Catalysed by L-asparaginase: BAY61_11640.
* L-Asparagine <=> L-Aspartate. ATP + L-Aspartate + L-Glutamine + H2O <=> AMP + Diphosphate + L-Asparagine + L-Glutamate (R00578, EC 6.3.5.4). Catalysed by asparagine synthase (glutamine-hydrolysing): BAY61_02345, BAY61_03330, BAY61_05140, BAY61_07860, BAY61_18540, BAY61_31885.
* ITP <=> IMP. ITP + H2O <=> IMP + Diphosphate (R00720, EC 3.6.1.66). Catalysed by XTP/dITP diphosphohydrolase: BAY61_25220.
* ITP <=> IDP. ATP + IDP <=> ADP + ITP (R00722, EC 2.7.4.6). Catalysed by nucleoside-diphosphate kinase: BAY61_08805.
* Ethanol <=> Acetaldehyde. Ethanol + NADP+ <=> Acetaldehyde + NADPH + H+ (R00746, EC 1.1.1.2). Catalysed by alcohol dehydrogenase (NADP+): BAY61_04845.
* Ethanol <=> Acetaldehyde. Ethanol + NAD+ <=> Acetaldehyde + NADH + H+ (R00754, EC 1.1.1.1). Catalysed by S-(hydroxymethyl)glutathione dehydrogenase / alcohol dehydrogenase: BAY61_23420; alcohol dehydrogenase, propanol-preferring: BAY61_17540.
* Mannitol <=> D-Fructose. Mannitol + NAD+ <=> D-Fructose + NADH + H+ (R00868, EC 1.1.1.67). Catalysed by mannitol 2-dehydrogenase: BAY61_09920.
* D-Sorbitol <=> D-Fructose. D-Sorbitol + NAD+ <=> D-Fructose + NADH + H+ (R00875, EC 1.1.1.14). Catalysed by L-iditol 2-dehydrogenase: BAY61_03015, BAY61_20060.
* Dolichyl phosphate D-mannose <=> GDP-mannose + Dolichyl phosphate. GDP-mannose + Dolichyl phosphate <=> GDP + Dolichyl phosphate D-mannose (R01009, EC 2.4.1.83). Catalysed by dolichol-phosphate mannosyltransferase: BAY61_15680, BAY61_16405.
* D-Ribose <=> D-Ribose 5-phosphate. ATP + D-Ribose <=> ADP + D-Ribose 5-phosphate (R01051, EC 2.7.1.15). Catalysed by ribokinase: BAY61_11990, BAY61_31580.
* ADP-ribose <=> D-Ribose 5-phosphate. ADP-ribose + H2O <=> AMP + D-Ribose 5-phosphate (R01054, EC 3.6.1.13). Catalysed by ADP-ribose diphosphatase: BAY61_31880.
* Butanal <=> Butanoyl-CoA. Butanal + CoA + NAD+ <=> Butanoyl-CoA + NADH + H+ (R01172, EC 1.2.1.10). Catalysed by acetaldehyde dehydrogenase: BAY61_17335.

The pathway described above: Metabolic pathways - Prauserella marina
KEGG pathway pmad01100
